Phenylobacterium-zucineum (paromita98/RECONSTRUCTION-OF-GENOME-SCALE-METABOLIC-MODEL): gamma-resorcylate degradation I
Organism: Phenylobacterium zucineum
3 reactions and 6 genes.

- H+ + NADH + Maleylacetate → NAD + 3-Oxoadipate in the cytosol. 3-oxoadipate:NAD+ oxidoreductase (EC 1.3.1.32), encoded by NC_011144_1_1842052_1843425 or NC_011144_1_202671_204122 or NC_011144_1_2230139_2228661 or NC_011144_1_2233735_2232314 or NC_011144_1_2827533_2826115 or NC_011144_1_3263137_3261725.
- H+ + NADPH + Maleylacetate → NADP + 3-Oxoadipate in the cytosol. 3-oxoadipate:NADP+ oxidoreductase (EC 1.3.1.32), encoded by NC_011144_1_1842052_1843425 or NC_011144_1_202671_204122 or NC_011144_1_2230139_2228661 or NC_011144_1_2233735_2232314 or NC_011144_1_2827533_2826115 or NC_011144_1_3263137_3261725.
- H+ + NADH + 5-Methylmaleylacetate → NAD + 2-Methyl-3-oxoadipate in the cytosol. maleylacetate reductase (EC 1.3.1.32), encoded by NC_011144_1_1842052_1843425 or NC_011144_1_202671_204122 or NC_011144_1_2230139_2228661 or NC_011144_1_2233735_2232314 or NC_011144_1_2827533_2826115 or NC_011144_1_3263137_3261725.